AGORA2 Bacillus cereus BAG4O 1: Isoquinoline alkaloid biosynthesis
Organism: Bacillus cereus BAG4O 1
3 reactions and 4 genes.

reaction | equation | compartment | EC | gene rule | PMID
S-Adenosyl-L-methionine:unsaturated-phospholipid methyltransferase | S-Adenosyl-L-methionine + Phospholipid olefinic fatty acid ⇌ S-Adenosyl-L-homocysteine + proton + Phospholipid methylene fatty acid | cytosol | - | IE7_RS07000 or WP_001187674.1 | -
S-Adenosyl-L-methionine: Avermectin B2a aglycone methyltransferase | Avermectin B2a aglycone + S-Adenosyl-L-methionine ⇌ S-Adenosyl-L-homocysteine + Avermectin A2a aglycone + proton | cytosol | - | WP_000444386.1 or IE7_RS05530 | -
S-adenosyl-L-homocysteine:Norgalanthamine N-methyltransferase | S-Adenosyl-L-methionine + Epinorgalanthamine ⇌ S-Adenosyl-L-homocysteine + Galanthamine + proton | cytosol | - | WP_000444386.1 or IE7_RS05530 | -